Path2Models BMID000000142048: Glyoxylate and dicarboxylate metabolism
Organism: Haemophilus influenzae (strain PittEE)
21 reactions and 26 genes.
The model assigns no subsystems; reactions are grouped by the KEGG pathway of their KEGG reaction, so a group may be only a fragment of its pathway. Arrows are two-way because the pipeline did not curate directions.

- H(+) + 3-phospho-D-glycerate + ADP <=> D-glycerate + ATP in the intracellular. ATP:(R)-glycerate 3-phosphotransferase (EC 2.7.1.31), encoded by CGSHiEE_02830.
- H(+) + NADH(2-) + 3-hydroxypyruvate <=> D-glycerate + NAD(+) in the intracellular. D-Glycerate:NAD+ 2-oxidoreductase (EC 1.1.1.26, 1.1.1.29, 1.1.1.79, 1.1.1.81), encoded by CGSHiEE_05360 or MetaCyc_GJDD_1009_MONOMER.
- H(+) + 3-hydroxypyruvate + NADPH <=> D-glycerate + NADP(+) in the intracellular. D-Glycerate:NADP+ 2-oxidoreductase (EC 1.1.1.79, 1.1.1.81, 1.1.1.92), encoded by CGSHiEE_05360.
- H(+) + NADPH + glyoxylate <=> glycolate + NADP(+) in the intracellular. glycolate:NADP+ oxidoreductase (EC 1.1.1.26, 1.1.1.79), encoded by CGSHiEE_05360.
- H2O + 2-phosphonatoglycolate(3-) <=> glycolate + phosphate in the intracellular. 2-Phosphoglycolate phosphohydrolase (EC 3.1.3.18), encoded by CGSHiEE_00140 or MetaCyc_GJDD_23_MONOMER.
- H(+) + NADH(2-) + glyoxylate <=> glycolate + NAD(+) in the intracellular. Glycolate:NAD+ oxidoreductase (EC 1.1.1.26, 1.1.1.29, 1.1.1.79), encoded by CGSHiEE_05360.
- hydrogen peroxide + glyoxylate <=> glycolate + dioxygen in the intracellular. Glycolate:oxygen 2-oxidoreductase (EC 1.1.3.-, 1.1.3.15), encoded by CGSHiEE_05360.
- AH2 + glyoxylate <=> glycolate + an oxidized electron acceptor in the intracellular. glycolate:acceptor 2-oxidoreductase (EC 1.1.99.14), encoded by CGSHiEE_05360.
- 2 H2O + dioxygen <=> 2 hydrogen peroxide in the intracellular. hydrogen-peroxide:hydrogen-peroxide oxidoreductase (EC 1.11.1.21, 1.11.1.6), encoded by CGSHiEE_07335 or MetaCyc_GJDD_1354_MONOMER.
- H(+) + NADH(2-) + oxaloacetate <=> NAD(+) + (S)-malate in the intracellular. (S)-malate:NAD+ oxidoreductase (EC 1.1.1.299, 1.1.1.37, 1.1.1.38), encoded by CGSHiEE_05985 or MetaCyc_GJDD_1116_MONOMER.
- H2O + acetyl-CoA(4-) + glyoxylate <=> H(+) + CoA + (S)-malate in the intracellular. acetyl-CoA:glyoxylate C-acetyltransferase (thioester-hydrolysing, carboxymethyl-forming) (EC 2.3.3.9, 4.1.3.2), no gene assigned.
- formate + NAD(+) <=> NADH(2-) + CO(2) in the intracellular. Formate:NAD+ oxidoreductase (EC 1.2.1.2), encoded by CGSHiEE_03275 or CGSHiEE_03280 or CGSHiEE_03285 or CGSHiEE_03290 or MetaCyc_GJDD_628_MONOMER or MetaCyc_GJDD_629_MONOMER.
- glycine + (6S)-5,6,7,8-tetrahydrofolate + NAD(+) <=> NADH(2-) + CO(2) + NH4(+) + (6R)-5,10-methylenetetrahydrofolate in the intracellular. glycine synthase (EC 1.4.4.2, 1.8.1.4, 2.1.2.10), encoded by MetaCyc_GJDD_756_MONOMER.
- H(+) + CO(2) + ferrocytochrome b1 <=> formate + ferricytochrome b1 in the intracellular. Formate:ferricytochrome-b1 oxidoreductase (EC 1.2.2.1), encoded by MetaCyc_GJDD_628_MONOMER or MetaCyc_GJDD_629_MONOMER.
- H2O + 10-formyltetrahydrofolate(2-) <=> H(+) + formate + (6S)-5,6,7,8-tetrahydrofolate in the intracellular. 10-Formyltetrahydrofolate amidohydrolase (EC 3.5.1.10), encoded by CGSHiEE_05545 or MetaCyc_GJDD_1040_MONOMER.
- (6R)-5,10-methylenetetrahydrofolate + H2O + glycine <=> L-serine + (6S)-5,6,7,8-tetrahydrofolate in the intracellular. 5,10-Methylenetetrahydrofolate:glycine hydroxymethyltransferase (EC 2.1.2.1), encoded by CGSHiEE_07580 or MetaCyc_GJDD_1399_MONOMER or MetaCyc_GJDD_1400_MONOMER.
- L-serine + glyoxylate <=> glycine + 3-hydroxypyruvate in the intracellular. L-Serine:glyoxylate aminotransferase (EC 2.6.1.45), encoded by CGSHiEE_07580.
- H(+) + L-glutamine zwitterion + ADP + phosphate <=> NH4(+) + ATP + L-glutamate in the intracellular. L-Glutamate:ammonia ligase (ADP-forming) (EC 6.3.1.2), no gene assigned.
- pyruvate + glyoxylate <=> 4-hydroxy-2-oxoglutarate(2-) in the intracellular. 4-hydroxy-2-oxoglutarate glyoxylate-lyase (pyruvate-forming) (EC 4.1.1.3, 4.1.2.14, 4.1.3.16), encoded by CGSHiEE_03065 or MetaCyc_GJDD_594_MONOMER.
- H2O + acetyl-CoA(4-) + oxaloacetate <=> H(+) + CoA + citrate in the intracellular. acetyl-CoA:oxaloacetate C-acetyltransferase (thioester-hydrolysing) (EC 2.3.3.1, 2.3.3.3, 4.1.3.7), encoded by CGSHiEE_03190 or CGSHiEE_03195 or CGSHiEE_03200.
- H2O + cis-aconitate(3-) <=> citrate in the intracellular. citrate hydro-lyase (cis-aconitate-forming) (EC 4.2.1.3, 4.2.1.4), no gene assigned.

Genes: CGSHiEE_05985, MetaCyc_GJDD_1116_MONOMER, CGSHiEE_02830, CGSHiEE_05360, MetaCyc_GJDD_1009_MONOMER, CGSHiEE_07580, MetaCyc_GJDD_1399_MONOMER, MetaCyc_GJDD_1400_MONOMER, CGSHiEE_03065, MetaCyc_GJDD_594_MONOMER, CGSHiEE_05545, MetaCyc_GJDD_1040_MONOMER, CGSHiEE_03275, CGSHiEE_03280, CGSHiEE_03285, CGSHiEE_03290, MetaCyc_GJDD_628_MONOMER, MetaCyc_GJDD_629_MONOMER, CGSHiEE_00140, MetaCyc_GJDD_23_MONOMER, CGSHiEE_07335, MetaCyc_GJDD_1354_MONOMER, CGSHiEE_03190, CGSHiEE_03195, CGSHiEE_03200, MetaCyc_GJDD_756_MONOMER